Tyrosine metabolism in [Bacteroides] sp. CAG:770 (metagenomic species pangenome msp_0261)
Subsystem of Gut microbiome atlas model msp_0261, a genome-scale metabolic model of [Bacteroides] sp. CAG:770 (metagenomic species pangenome msp_0261). It holds 4 reactions.
The model file names no subsystems; reactions are grouped by the subsystem or pathway that their identifiers have in BiGG, VMH, KEGG or MetaCyc, so a group may be only a fragment of its pathway.

reaction | equation | compartment | EC | gene rule | PMID
rxn01203 | 2,4-Dihydroxyhept-2-enedioate => Pyruvate + 4-Oxobutanoate | cytosol | 4.1.2.- | - | -
rxn01946: 4-Hydroxyphenylacetate:CoA ligase (AMP-forming) | ATP + CoA + H+ + 4-Hydroxyphenylacetate => PPi + AMP + 4-Hydroxyphenylacetyl-CoA | cytosol | 6.2.1.30, 6.2.1.- | - | -
rxn03055: 5-carboxymethyl-2-hydroxymuconic-semialdehyde:NAD+ oxidoreductase | H2O + NAD + 5-Carboxymethyl-2-hydroxymuconic semialdehyde => NADH + 2 H+ + 5-Carboxymethyl-2-hydroxymuconate | cytosol | 1.2.1.45, 1.2.1.60 | - | -
rxn03056: 5-Carboxymethyl-2-hydroxymuconic-semialdehyde:NADP+ oxidoreductase | H2O + NADP + 5-Carboxymethyl-2-hydroxymuconic semialdehyde => NADPH + 2 H+ + 5-Carboxymethyl-2-hydroxymuconate | cytosol | 1.2.1.45 | - | -